One subsystem of Phenylobacterium-zucineum (paromita98/RECONSTRUCTION-OF-GENOME-SCALE-METABOLIC-MODEL), a genome-scale metabolic model of Phenylobacterium zucineum: 15 reactions.

1. Adenosine:phosphate alpha-D-ribosyltransferase, EC 2.4.2.1
   Phosphate + Adenosine <-> Adenine + Ribose 1-phosphate  (cytosol)

2. AMP:diphosphate phospho-D-ribosyltransferase, EC 2.4.2.8
   Adenine + PRPP -> H+ + AMP + PPi  (cytosol)

3. Deoxyadenosine:orthophosphate ribosyltransferase, EC 2.4.2.1
   Phosphate + Deoxyadenosine <-> Adenine + deoxyribose-1-phosphate  (cytosol)

4. Deoxyguanosine:orthophosphate ribosyltransferase, EC 2.4.2.1
   Phosphate + Deoxyguanosine <-> Guanine + deoxyribose-1-phosphate  (cytosol)

5. GMP:diphosphate 5-phospho-alpha-D-ribosyltransferase, EC 2.4.2.8
   PRPP + Guanine -> H+ + PPi + GMP  (cytosol)

6. guanosine:phosphate alpha-D-ribosyltransferase, EC 2.4.2.1
   Phosphate + Guanosine <-> Ribose 1-phosphate + Guanine  (cytosol)

7. inosine:phosphate alpha-D-ribosyltransferase, EC 2.4.2.1
   Phosphate + Inosine <-> Ribose 1-phosphate + HYXN  (cytosol)

8. Deoxyinosine:orthophosphate ribosyltransferase, EC 2.4.2.1
   Phosphate + Deoxyinosine <-> HYXN + deoxyribose-1-phosphate  (cytosol)

9. deoxyuridine:orthophosphate 2-deoxy-D-ribosyltransferase, EC 2.4.2.1
   Phosphate + Deoxyuridine <-> Uracil + deoxyribose-1-phosphate  (cytosol)

10. purine-nucleoside:phosphate ribosyltransferase, EC 2.4.2.1
   Phosphate + Nebularine <-> Ribose 1-phosphate + Purine  (cytosol)

11. N-Ribosylnicotinamide:orthophosphate ribosyltransferase, EC 2.4.2.1
   Phosphate + N-Ribosylnicotinamide -> H+ + Nicotinamide + Ribose 1-phosphate  (cytosol)

12. Nicotinate D-ribonucleoside:orthophosphate ribosyltransferase, EC 2.4.2.1
   Phosphate + Nicotinate D-ribonucleoside -> H+ + Ribose 1-phosphate + Niacin  (cytosol)

13. Xanthosine:orthophosphate ribosyltransferase, EC 2.4.2.1
   Phosphate + Xanthosine -> Ribose 1-phosphate + XAN  (cytosol)

14. 1-(5'-Phosphoribosyl)-5-amino-4-imidazolecarboxamide:pyrophosphate phosphoribosyltransferase, EC 2.4.2.7
   PRPP + 5-Amino-4-imidazolecarboxyamide -> H+ + PPi + AICAR  (cytosol)

15. adenine phosphoribosyltransferase, EC 2.4.2.7
   H+ + PPi + AICAR <-> PRPP + C04051  (cytosol)

Subsystem: adenine and adenosine salvage I